One subsystem of L_rhamnosus_GG (RLChang-Lab/iGR413-LGG), a genome-scale metabolic model of an organism or community that the file does not name: 3 reactions.

- 4,5-dihydroxy-2,3-pentanedione → (2R,4S)-2-methyl-2,4-dihydroxydihydrofuran-3-one in the cytoplasm. 4,5-dihydroxy-2,3-pentanedione cyclization (spontaneous), no gene assigned.
- H2O + (2R,4S)-2-methyl-2,4-dihydroxydihydrofuran-3-one → (2R,4S)-2-methyl-2,3,3,4-tetrahydroxytetrahydrofuran in the cytoplasm. (2R,4S)-2-methyl-2,3,3,4-tetrahydroxytetrahydrofuran synthesis (spontaneous), no gene assigned.
- Tryparedoxin disulfide + Trypanothione ⇌ Tryparedoxin + Trypanothione disulfide in the cytoplasm. Trypanothione + Tryparedoxin disulfide <=> Trypanothione disulfide + Tryparedoxin, no gene assigned. KEGG R08361.

Subsystem: Spontaneous